One subsystem of AAA278O22 (joshamilton/Hamilton_acI_2017), a genome-scale metabolic model of an organism or community that the file does not name: 8 reactions and 6 genes.
The model file names no subsystems; reactions are grouped by the subsystem or pathway that their identifiers have in BiGG, VMH, KEGG or MetaCyc, so a group may be only a fragment of its pathway.

1. 3-Carboxy-3-hydroxy-4-methylpentanoate 3-methyl-2-oxobutanoate-lyase, EC 2.3.3.13, 4.1.3.12
   3-Methyl-2-oxobutanoate → 2-Isopropylmalate  (cytosol)
   Genes: AAA278O22_CDS_1166

2. 2-Isopropylmalate hydro-lyase, EC 4.2.1.33
   2-Isopropylmalate ⇌ 2-Isopropylmaleate  (cytosol)
   Genes: AAA278O22_CDS_1485 or AAA278O22_CDS_1484

3. 3-Isopropylmalate hydro-lyase, EC 4.2.1.33
   3-Isopropylmalate ⇌ 2-Isopropylmaleate  (cytosol)
   Genes: AAA278O22_CDS_1484 and AAA278O22_CDS_1485

4. 2 3 Dihydroxy 3 methylpentanoate hydro lyase, EC 4.2.1.9
   2,3-Dihydroxy-3-methylvalerate → 3MOP  (cytosol)
   Genes: AAA278O22_CDS_1554

5. 3-Isopropylmalate:NAD+ oxidoreductase, EC 1.1.1.85
   3-Isopropylmalate ⇌ 2-isopropyl-3-oxosuccinate  (cytosol)
   Genes: AAA278O22_CDS_1549

6. 2 3 Dihydroxy 3 methylpentanoate NADP oxidoreductase, EC 1.1.1.86
   2,3-Dihydroxy-3-methylvalerate ⇌ (R)-3-Hydroxy-3-methyl-2-oxopentanoate  (cytosol)
   Genes: AAA278O22_CDS_1551

7. (S)-2-Aceto-2-hydroxybutanoate:NADP+ oxidoreductase (isomerizing), EC 1.1.1.86, 5.4.99.3
   2-Aceto-2-hydroxybutanoate ⇌ (R)-3-Hydroxy-3-methyl-2-oxopentanoate  (cytosol)
   Genes: AAA278O22_CDS_1551

8. 2 3 Dihydroxy 3 methylbutanoate NADP oxidoreductase, EC 1.1.1.86
   2,3-Dihydroxy-isovalerate ⇌ 2-Oxo-3-hydroxyisovalerate  (cytosol)
   Genes: AAA278O22_CDS_1551

Genes: AAA278O22_CDS_1166, AAA278O22_CDS_1554, AAA278O22_CDS_1549, AAA278O22_CDS_1551, AAA278O22_CDS_1485, AAA278O22_CDS_1484

Subsystem: Valine, leucine and isoleucine biosynthesis